A KEGG organism pathway
Organism: Chloroflexus aurantiacus Y-400-fl (Prokaryotes > Bacteria > Chloroflexota > Chloroflexus) (part 1 of 8)
Genes are placed on KEGG's reference pathway by orthology. The organism may not use every step.

Reaction sequence 1:
1. Acetyl-[acyl-carrier protein] + Malonyl-[acyl-carrier protein] <=> Acetoacetyl-[acp]. Acetyl-[acyl-carrier protein] + Malonyl-[acyl-carrier protein] <=> Acetoacetyl-[acp] + CO2 + Acyl-carrier protein (R04355, EC 2.3.1.179). Catalysed by 3-oxoacyl-[acyl-carrier-protein] synthase II: Chy400_1221, Chy400_2085.
2. Acetoacetyl-[acp] <=> (3R)-3-Hydroxybutanoyl-[acyl-carrier protein]. (3R)-3-Hydroxybutanoyl-[acyl-carrier protein] + NADP+ <=> Acetoacetyl-[acp] + NADPH + H+ (R04533, EC 1.1.1.100). Catalysed by 3-oxoacyl-[acyl-carrier protein] reductase: Chy400_2595, Chy400_2596, Chy400_3436, Chy400_3520, Chy400_3683, Chy400_4075.
3. (3R)-3-Hydroxybutanoyl-[acyl-carrier protein] <=> But-2-enoyl-[acyl-carrier protein]. (3R)-3-Hydroxybutanoyl-[acyl-carrier protein] <=> But-2-enoyl-[acyl-carrier protein] + H2O (R04428, EC 4.2.1.59). Catalysed by 3-hydroxyacyl-[acyl-carrier-protein] dehydratase: Chy400_1555.
4. But-2-enoyl-[acyl-carrier protein] <=> Butyryl-[acp]. Butyryl-[acp] + NAD+ <=> But-2-enoyl-[acyl-carrier protein] + NADH + H+ (R04429, EC 1.3.1.9). Catalysed by enoyl-[acyl-carrier protein] reductase I: Chy400_3149. Alternatively: Butyryl-[acp] + NADP+ <=> But-2-enoyl-[acyl-carrier protein] + NADPH + H+ (R04430, EC 1.3.1.10). Catalysed by enoyl-[acyl-carrier protein] reductase I: Chy400_3149.
5. Butyryl-[acp] + Malonyl-[acyl-carrier protein] <=> 3-Oxohexanoyl-[acp]. Butyryl-[acp] + Malonyl-[acyl-carrier protein] <=> 3-Oxohexanoyl-[acp] + CO2 + Acyl-carrier protein (R04952, EC 2.3.1.179). Catalysed by 3-oxoacyl-[acyl-carrier-protein] synthase II: Chy400_1221, Chy400_2085.
6. 3-Oxohexanoyl-[acp] <=> (3R)-3-Hydroxyhexanoyl-[acyl-carrier protein]. (3R)-3-Hydroxyhexanoyl-[acyl-carrier protein] + NADP+ <=> 3-Oxohexanoyl-[acp] + NADPH + H+ (R04953, EC 1.1.1.100). Catalysed by 3-oxoacyl-[acyl-carrier protein] reductase: Chy400_2595, Chy400_2596, Chy400_3436, Chy400_3520, Chy400_3683, Chy400_4075.
7. (3R)-3-Hydroxyhexanoyl-[acyl-carrier protein] <=> trans-Hex-2-enoyl-[acp]. (3R)-3-Hydroxyhexanoyl-[acyl-carrier protein] <=> trans-Hex-2-enoyl-[acp] + H2O (R04954, EC 4.2.1.59). Catalysed by 3-hydroxyacyl-[acyl-carrier-protein] dehydratase: Chy400_1555.
8. trans-Hex-2-enoyl-[acp] <=> Hexanoyl-[acp]. Hexanoyl-[acp] + NAD+ <=> trans-Hex-2-enoyl-[acp] + NADH + H+ (R04955, EC 1.3.1.9). Catalysed by enoyl-[acyl-carrier protein] reductase I: Chy400_3149. Alternatively: Hexanoyl-[acp] + NADP+ <=> trans-Hex-2-enoyl-[acp] + NADPH + H+ (R04956, EC 1.3.1.10). Catalysed by enoyl-[acyl-carrier protein] reductase I: Chy400_3149.
9. Hexanoyl-[acp] + Malonyl-[acyl-carrier protein] <=> 3-Oxooctanoyl-[acp]. Hexanoyl-[acp] + Malonyl-[acyl-carrier protein] <=> 3-Oxooctanoyl-[acp] + CO2 + Acyl-carrier protein (R04957, EC 2.3.1.179). Catalysed by 3-oxoacyl-[acyl-carrier-protein] synthase II: Chy400_1221, Chy400_2085.
10. 3-Oxooctanoyl-[acp] <=> (3R)-3-Hydroxyoctanoyl-[acyl-carrier protein]. (3R)-3-Hydroxyoctanoyl-[acyl-carrier protein] + NADP+ <=> 3-Oxooctanoyl-[acp] + NADPH + H+ (R04536, EC 1.1.1.100). Catalysed by 3-oxoacyl-[acyl-carrier protein] reductase: Chy400_2595, Chy400_2596, Chy400_3436, Chy400_3520, Chy400_3683, Chy400_4075.
11. (3R)-3-Hydroxyoctanoyl-[acyl-carrier protein] <=> trans-Oct-2-enoyl-[acp]. (3R)-3-Hydroxyoctanoyl-[acyl-carrier protein] <=> trans-Oct-2-enoyl-[acp] + H2O (R04537, EC 4.2.1.59). Catalysed by 3-hydroxyacyl-[acyl-carrier-protein] dehydratase: Chy400_1555.
12. trans-Oct-2-enoyl-[acp] <=> Octanoyl-[acp]. Octanoyl-[acp] + NAD+ <=> trans-Oct-2-enoyl-[acp] + NADH + H+ (R04958, EC 1.3.1.9). Catalysed by enoyl-[acyl-carrier protein] reductase I: Chy400_3149. Alternatively: Octanoyl-[acp] + NADP+ <=> trans-Oct-2-enoyl-[acp] + NADPH + H+ (R04959, EC 1.3.1.10). Catalysed by enoyl-[acyl-carrier protein] reductase I: Chy400_3149.
13. Octanoyl-[acp] + Malonyl-[acyl-carrier protein] <=> 3-Oxodecanoyl-[acp]. Octanoyl-[acp] + Malonyl-[acyl-carrier protein] <=> 3-Oxodecanoyl-[acp] + CO2 + Acyl-carrier protein (R04960, EC 2.3.1.179). Catalysed by 3-oxoacyl-[acyl-carrier-protein] synthase II: Chy400_1221, Chy400_2085.
14. 3-Oxodecanoyl-[acp] <=> (3R)-3-Hydroxydecanoyl-[acyl-carrier protein]. (3R)-3-Hydroxydecanoyl-[acyl-carrier protein] + NADP+ <=> 3-Oxodecanoyl-[acp] + NADPH (R04534, EC 1.1.1.100). Catalysed by 3-oxoacyl-[acyl-carrier protein] reductase: Chy400_2595, Chy400_2596, Chy400_3436, Chy400_3520, Chy400_3683, Chy400_4075.
15. (3R)-3-Hydroxydecanoyl-[acyl-carrier protein] <=> trans-Dec-2-enoyl-[acp]. (3R)-3-Hydroxydecanoyl-[acyl-carrier protein] <=> trans-Dec-2-enoyl-[acp] + H2O (R04535, EC 4.2.1.59). Catalysed by 3-hydroxyacyl-[acyl-carrier-protein] dehydratase: Chy400_1555.
16. trans-Dec-2-enoyl-[acp] <=> Decanoyl-[acp]. Decanoyl-[acp] + NAD+ <=> trans-Dec-2-enoyl-[acp] + NADH + H+ (R04961, EC 1.3.1.9). Catalysed by enoyl-[acyl-carrier protein] reductase I: Chy400_3149. Alternatively: Decanoyl-[acp] + NADP+ <=> trans-Dec-2-enoyl-[acp] + NADPH + H+ (R04962, EC 1.3.1.10). Catalysed by enoyl-[acyl-carrier protein] reductase I: Chy400_3149.
17. Decanoyl-[acp] + Malonyl-[acyl-carrier protein] <=> 3-Oxododecanoyl-[acp]. Decanoyl-[acp] + Malonyl-[acyl-carrier protein] <=> 3-Oxododecanoyl-[acp] + CO2 + Acyl-carrier protein (R04963, EC 2.3.1.179). Catalysed by 3-oxoacyl-[acyl-carrier-protein] synthase II: Chy400_1221, Chy400_2085.
18. 3-Oxododecanoyl-[acp] <=> (3R)-3-Hydroxydodecanoyl-[acyl-carrier protein]. (3R)-3-Hydroxydodecanoyl-[acyl-carrier protein] + NADP+ <=> 3-Oxododecanoyl-[acp] + NADPH + H+ (R04964, EC 1.1.1.100). Catalysed by 3-oxoacyl-[acyl-carrier protein] reductase: Chy400_2595, Chy400_2596, Chy400_3436, Chy400_3520, Chy400_3683, Chy400_4075.
19. (3R)-3-Hydroxydodecanoyl-[acyl-carrier protein] <=> trans-Dodec-2-enoyl-[acp]. (3R)-3-Hydroxydodecanoyl-[acyl-carrier protein] <=> trans-Dodec-2-enoyl-[acp] + H2O (R04965, EC 4.2.1.59). Catalysed by 3-hydroxyacyl-[acyl-carrier-protein] dehydratase: Chy400_1555.
20. trans-Dodec-2-enoyl-[acp] <=> Dodecanoyl-[acyl-carrier protein]. Dodecanoyl-[acyl-carrier protein] + NAD+ <=> trans-Dodec-2-enoyl-[acp] + NADH + H+ (R04724, EC 1.3.1.9). Catalysed by enoyl-[acyl-carrier protein] reductase I: Chy400_3149. Alternatively: Dodecanoyl-[acyl-carrier protein] + NADP+ <=> trans-Dodec-2-enoyl-[acp] + NADPH + H+ (R04725, EC 1.3.1.10). Catalysed by enoyl-[acyl-carrier protein] reductase I: Chy400_3149.
21. Dodecanoyl-[acyl-carrier protein] + Malonyl-[acyl-carrier protein] <=> 3-Oxotetradecanoyl-[acp]. Dodecanoyl-[acyl-carrier protein] + Malonyl-[acyl-carrier protein] <=> 3-Oxotetradecanoyl-[acp] + CO2 + Acyl-carrier protein (R04726, EC 2.3.1.179). Catalysed by 3-oxoacyl-[acyl-carrier-protein] synthase II: Chy400_1221, Chy400_2085.
22. 3-Oxotetradecanoyl-[acp] <=> (3R)-3-Hydroxytetradecanoyl-[acyl-carrier protein]. (3R)-3-Hydroxytetradecanoyl-[acyl-carrier protein] + NADP+ <=> 3-Oxotetradecanoyl-[acp] + NADPH + H+ (R04566, EC 1.1.1.100). Catalysed by 3-oxoacyl-[acyl-carrier protein] reductase: Chy400_2595, Chy400_2596, Chy400_3436, Chy400_3520, Chy400_3683, Chy400_4075.
23. (3R)-3-Hydroxytetradecanoyl-[acyl-carrier protein] <=> trans-Tetradec-2-enoyl-[acp]. (3R)-3-Hydroxytetradecanoyl-[acyl-carrier protein] <=> trans-Tetradec-2-enoyl-[acp] + H2O (R04568, EC 4.2.1.59). Catalysed by 3-hydroxyacyl-[acyl-carrier-protein] dehydratase: Chy400_1555.
24. trans-Tetradec-2-enoyl-[acp] <=> Tetradecanoyl-[acp]. Tetradecanoyl-[acp] + NAD+ <=> trans-Tetradec-2-enoyl-[acp] + NADH + H+ (R04966, EC 1.3.1.9). Catalysed by enoyl-[acyl-carrier protein] reductase I: Chy400_3149. Alternatively: Tetradecanoyl-[acp] + NADP+ <=> trans-Tetradec-2-enoyl-[acp] + NADPH + H+ (R04967, EC 1.3.1.10). Catalysed by enoyl-[acyl-carrier protein] reductase I: Chy400_3149.
25. Tetradecanoyl-[acp] + Malonyl-[acyl-carrier protein] <=> 3-Oxohexadecanoyl-[acp]. Tetradecanoyl-[acp] + Malonyl-[acyl-carrier protein] <=> 3-Oxohexadecanoyl-[acp] + CO2 + Acyl-carrier protein (R04968, EC 2.3.1.179). Catalysed by 3-oxoacyl-[acyl-carrier-protein] synthase II: Chy400_1221, Chy400_2085.
26. 3-Oxohexadecanoyl-[acp] <=> (3R)-3-Hydroxypalmitoyl-[acyl-carrier protein]. (3R)-3-Hydroxypalmitoyl-[acyl-carrier protein] + NADP+ <=> 3-Oxohexadecanoyl-[acp] + NADPH + H+ (R04543, EC 1.1.1.100). Catalysed by 3-oxoacyl-[acyl-carrier protein] reductase: Chy400_2595, Chy400_2596, Chy400_3436, Chy400_3520, Chy400_3683, Chy400_4075.
27. (3R)-3-Hydroxypalmitoyl-[acyl-carrier protein] <=> trans-Hexadec-2-enoyl-[acp]. (3R)-3-Hydroxypalmitoyl-[acyl-carrier protein] <=> trans-Hexadec-2-enoyl-[acp] + H2O (R04544, EC 4.2.1.59). Catalysed by 3-hydroxyacyl-[acyl-carrier-protein] dehydratase: Chy400_1555.
28. trans-Hexadec-2-enoyl-[acp] <=> Hexadecanoyl-[acp]. Hexadecanoyl-[acp] + NAD+ <=> trans-Hexadec-2-enoyl-[acp] + NADH + H+ (R04969, EC 1.3.1.9). Catalysed by enoyl-[acyl-carrier protein] reductase I: Chy400_3149. Alternatively: Hexadecanoyl-[acp] + NADP+ <=> trans-Hexadec-2-enoyl-[acp] + NADPH + H+ (R04970, EC 1.3.1.10). Catalysed by enoyl-[acyl-carrier protein] reductase I: Chy400_3149.

Reaction sequence 2:
1. Acetyl-CoA <=> Malonyl-CoA. ATP + Acetyl-CoA + HCO3- <=> ADP + Orthophosphate + Malonyl-CoA (R00742, EC 6.4.1.2). Catalysed by acetyl-CoA carboxylase, biotin carboxylase subunit: Chy400_3682; acetyl-CoA carboxylase carboxyl transferase subunit alpha: Chy400_1786; acetyl-CoA carboxylase carboxyl transferase subunit beta: Chy400_1787; acetyl-CoA carboxylase biotin carboxyl carrier protein: Chy400_4036; acetyl-CoA/propionyl-CoA/long-chain acyl-CoA carboxylase, biotin carboxylase, biotin carboxyl carrier protein: Chy400_1502.
2. Malonyl-CoA <=> 3-Oxopropanoate. 3-Oxopropanoate + CoA + NADP+ <=> Malonyl-CoA + NADPH + H+ (R00740, EC 1.2.1.75). Catalysed by malonyl-CoA reductase / 3-hydroxypropionate dehydrogenase (NADP+): Chy400_2826.
3. 3-Oxopropanoate <=> 3-Hydroxypropanoate. 3-Hydroxypropanoate + NADP+ <=> 3-Oxopropanoate + NADPH + H+ (R09289, EC 1.1.1.298). Catalysed by malonyl-CoA reductase / 3-hydroxypropionate dehydrogenase (NADP+): Chy400_2826.
4. 3-Hydroxypropanoate <=> 3-Hydroxypropionyl-CoA. 3-Hydroxypropionyl-CoA + Diphosphate + AMP <=> 3-Hydroxypropanoate + CoA + ATP (R09286, EC 6.2.1.36). Catalysed by acrylyl-CoA reductase (NADPH) / 3-hydroxypropionyl-CoA dehydratase / 3-hydroxypropionyl-CoA synthetase: Chy400_0662.
5. 3-Hydroxypropionyl-CoA <=> Propenoyl-CoA. 3-Hydroxypropionyl-CoA <=> Propenoyl-CoA + H2O (R03045, EC 4.2.1.116, 4.2.1.17). Catalysed by enoyl-CoA hydratase: Chy400_0108; acrylyl-CoA reductase (NADPH) / 3-hydroxypropionyl-CoA dehydratase / 3-hydroxypropionyl-CoA synthetase: Chy400_0662.
6. Propenoyl-CoA <=> Propanoyl-CoA. Propanoyl-CoA + NADP+ <=> Propenoyl-CoA + NADPH + H+ (R00919, EC 1.3.1.84, 1.3.1.-). Catalysed by acrylyl-CoA reductase (NADPH) / 3-hydroxypropionyl-CoA dehydratase / 3-hydroxypropionyl-CoA synthetase: Chy400_0662; acrylyl-CoA reductase (NADPH): Chy400_3237.
7. Propanoyl-CoA <=> (S)-Methylmalonyl-CoA. ATP + Propanoyl-CoA + HCO3- <=> ADP + Orthophosphate + (S)-Methylmalonyl-CoA (R01859, EC 6.4.1.3). Catalysed by acetyl-CoA/propionyl-CoA/long-chain acyl-CoA carboxylase, biotin carboxylase, biotin carboxyl carrier protein: Chy400_1502; propionyl-CoA carboxylase: Chy400_2194.
8. (S)-Methylmalonyl-CoA <=> (R)-Methylmalonyl-CoA. (R)-Methylmalonyl-CoA <=> (S)-Methylmalonyl-CoA (R02765, EC 5.1.99.1). Catalysed by methylmalonyl-CoA/ethylmalonyl-CoA epimerase: Chy400_3283.
9. (R)-Methylmalonyl-CoA <=> Succinyl-CoA (R00833, EC 5.4.99.2). Catalysed by methylmalonyl-CoA mutase: Chy400_2705, Chy400_2706; methylmalonyl-CoA mutase, N-terminal domain: Chy400_1995; methylmalonyl-CoA mutase, C-terminal domain: Chy400_0048.
10. Succinyl-CoA <=> Succinate. Succinyl-CoA + (S)-Malate <=> Succinate + L-Malyl-CoA (R00406, EC 2.8.3.22). Catalysed by succinyl-CoA:(S)-malate CoA-transferase subunit A: Chy400_0191; succinyl-CoA:(S)-malate CoA-transferase subunit B: Chy400_0190.
11. Succinate <=> Fumarate. Quinone + Succinate <=> Hydroquinone + Fumarate (R02164, EC 1.3.5.1). Catalysed by succinate dehydrogenase flavoprotein subunit: Chy400_2032; succinate dehydrogenase iron-sulfur subunit: Chy400_2031; succinate dehydrogenase cytochrome b subunit: Chy400_2033.
12. Fumarate <=> (S)-Malate. (S)-Malate <=> Fumarate + H2O (R01082, EC 4.2.1.2). Catalysed by fumarate hydratase, class II: Chy400_1566.
13. (S)-Malate <=> L-Malyl-CoA. Reaction R00406 (Chy400_0191, Chy400_0190), as in step 10 of reaction sequence 2.
14. L-Malyl-CoA <=> Acetyl-CoA + Glyoxylate (R00473, EC 4.1.3.24). Catalysed by malyl-CoA/(S)-citramalyl-CoA lyase: Chy400_0187.
15. From the product of step 6: Propanoyl-CoA <=> L-erythro-3-Methylmalyl-CoA. Propanoyl-CoA + Glyoxylate <=> L-erythro-3-Methylmalyl-CoA (R00934, EC 4.1.3.24). Catalysed by malyl-CoA/(S)-citramalyl-CoA lyase: Chy400_0187.
16. L-erythro-3-Methylmalyl-CoA <=> 2-Methylfumaryl-CoA. L-erythro-3-Methylmalyl-CoA <=> 2-Methylfumaryl-CoA + H2O (R05076, EC 4.2.1.148). Catalysed by 2-methylfumaryl-CoA hydratase: Chy400_0186.
17. 2-Methylfumaryl-CoA <=> 3-Methylfumaryl-CoA (R09283, EC 5.4.1.3). Catalysed by 2-methylfumaryl-CoA isomerase: Chy400_0188.
18. 3-Methylfumaryl-CoA <=> (3S)-Citramalyl-CoA. 3-Methylfumaryl-CoA + H2O <=> (3S)-Citramalyl-CoA (R09282, EC 4.2.1.153). Catalysed by 3-methylfumaryl-CoA hydratase: Chy400_0192.
19. (3S)-Citramalyl-CoA <=> Acetyl-CoA + Pyruvate (R00237, EC 4.1.3.25). Catalysed by malyl-CoA/(S)-citramalyl-CoA lyase: Chy400_0187.

Reaction sequence 3:
1. Acetyl-CoA + Oxaloacetate <=> Citrate. Citrate + CoA <=> Acetyl-CoA + H2O + Oxaloacetate (R00351, EC 2.3.3.1). Catalysed by citrate synthase: Chy400_4112.
2. Citrate <=> Isocitrate. Citrate <=> cis-Aconitate + H2O (R01325, EC 4.2.1.3). Catalysed by aconitate hydratase: Chy400_3402. Then: Isocitrate <=> cis-Aconitate + H2O (R01900, EC 4.2.1.3). Catalysed by aconitate hydratase: Chy400_3402. Alternatively: Citrate <=> Isocitrate (R01324, EC 4.2.1.3). Catalysed by aconitate hydratase: Chy400_3402.
3. Isocitrate <=> 2-Oxoglutarate. Isocitrate + NADP+ <=> Oxalosuccinate + NADPH + H+ (R01899, EC 1.1.1.42). Catalysed by isocitrate dehydrogenase: Chy400_3133. Then: Oxalosuccinate <=> 2-Oxoglutarate + CO2 (R00268, EC 1.1.1.42). Catalysed by isocitrate dehydrogenase: Chy400_3133. Alternatively: Isocitrate + NADP+ <=> 2-Oxoglutarate + CO2 + NADPH + H+ (R00267, EC 1.1.1.42). Catalysed by isocitrate dehydrogenase: Chy400_3133.
4. 2-Oxoglutarate + Enzyme N6-(lipoyl)lysine => [Dihydrolipoyllysine-residue succinyltransferase] S-succinyldihydrolipoyllysine. 2-Oxoglutarate + Thiamin diphosphate <=> 3-Carboxy-1-hydroxypropyl-ThPP + CO2 (R00621, EC 1.2.4.2). Catalysed by 2-oxoglutarate dehydrogenase E1 component: Chy400_4019. Then: 3-Carboxy-1-hydroxypropyl-ThPP + Enzyme N6-(lipoyl)lysine <=> [Dihydrolipoyllysine-residue succinyltransferase] S-succinyldihydrolipoyllysine + Thiamin diphosphate (R03316, EC 1.2.4.2). Catalysed by 2-oxoglutarate dehydrogenase E1 component: Chy400_4019. Alternatively: 2-Oxoglutarate + Enzyme N6-(lipoyl)lysine <=> [Dihydrolipoyllysine-residue succinyltransferase] S-succinyldihydrolipoyllysine + CO2 (R01700, EC 1.2.4.2). Catalysed by 2-oxoglutarate dehydrogenase E1 component: Chy400_4019.
5. [Dihydrolipoyllysine-residue succinyltransferase] S-succinyldihydrolipoyllysine => Succinyl-CoA + Enzyme N6-(dihydrolipoyl)lysine. Succinyl-CoA + Enzyme N6-(dihydrolipoyl)lysine <=> CoA + [Dihydrolipoyllysine-residue succinyltransferase] S-succinyldihydrolipoyllysine (R02570, EC 2.3.1.61). Catalysed by 2-oxoglutarate dehydrogenase E2 component (dihydrolipoamide succinyltransferase): Chy400_4018.
6. Enzyme N6-(dihydrolipoyl)lysine <=> Enzyme N6-(lipoyl)lysine. Enzyme N6-(dihydrolipoyl)lysine + NAD+ <=> Enzyme N6-(lipoyl)lysine + NADH + H+ (R07618, EC 1.8.1.4). Catalysed by dihydrolipoyl dehydrogenase: Chy400_3076.
  Alternative to steps 4-5: 2-Oxoglutarate <=> Succinyl-CoA. 2 Reduced ferredoxin + Succinyl-CoA + CO2 + 2 H+ <=> 2 Oxidized ferredoxin + 2-Oxoglutarate + CoA (R01197, EC 1.2.7.11, 1.2.7.3). Catalysed by 2-oxoglutarate/2-oxoacid ferredoxin oxidoreductase subunit alpha: Chy400_0264, Chy400_1038; 2-oxoglutarate/2-oxoacid ferredoxin oxidoreductase subunit beta: Chy400_0265, Chy400_1039.
7. Succinyl-CoA <=> Succinate. ATP + Succinate + CoA <=> ADP + Orthophosphate + Succinyl-CoA (R00405, EC 6.2.1.5). Catalysed by succinyl-CoA synthetase alpha subunit: Chy400_0757; succinyl-CoA synthetase beta subunit: Chy400_1227.
8. Succinate <=> Fumarate. Reaction R02164 (Chy400_2032, Chy400_2031, Chy400_2033), as in step 11 of reaction sequence 2.
9. Fumarate <=> (S)-Malate. Reaction R01082 (Chy400_1566), as in step 12 of reaction sequence 2.
10. (S)-Malate <=> Oxaloacetate. (S)-Malate + NAD+ <=> Oxaloacetate + NADH + H+ (R00342, EC 1.1.1.37). Catalysed by malate dehydrogenase: Chy400_0980.

Reaction sequence 4:
1. beta-D-Glucose 6-phosphate <=> D-Glucono-1,5-lactone 6-phosphate. beta-D-Glucose 6-phosphate + NADP+ <=> D-Glucono-1,5-lactone 6-phosphate + NADPH + H+ (R02736, EC 1.1.1.363, 1.1.1.49). Catalysed by glucose-6-phosphate 1-dehydrogenase: Chy400_0537. Alternatively: beta-D-Glucose 6-phosphate + NAD+ <=> D-Glucono-1,5-lactone 6-phosphate + NADH + H+ (R10907, EC 1.1.1.363). Catalysed by glucose-6-phosphate 1-dehydrogenase: Chy400_0537.
2. D-Glucono-1,5-lactone 6-phosphate <=> 6-Phospho-D-gluconate. D-Glucono-1,5-lactone 6-phosphate + H2O <=> 6-Phospho-D-gluconate (R02035, EC 3.1.1.31). Catalysed by 6-phosphogluconolactonase: Chy400_2753.
3. 6-Phospho-D-gluconate <=> D-Ribulose 5-phosphate. 6-Phospho-D-gluconate + NADP+ <=> D-Ribulose 5-phosphate + CO2 + NADPH + H+ (R01528, EC 1.1.1.44). Catalysed by 6-phosphogluconate dehydrogenase: Chy400_0536. Alternatively: 6-Phospho-D-gluconate + NAD+ <=> D-Ribulose 5-phosphate + CO2 + NADH + H+ (R10221, EC 1.1.1.343). Catalysed by 6-phosphogluconate dehydrogenase: Chy400_0536.
4. D-Ribulose 5-phosphate <=> D-Xylulose 5-phosphate (R01529, EC 5.1.3.1). Catalysed by ribulose-phosphate 3-epimerase: Chy400_3452.
5. From the product of step 3: D-Ribulose 5-phosphate <=> D-Ribose 5-phosphate. D-Ribose 5-phosphate <=> D-Ribulose 5-phosphate (R01056, EC 5.3.1.6). Catalysed by ribose 5-phosphate isomerase A: Chy400_3453; ribose 5-phosphate isomerase B: Chy400_3340.
6. D-Ribose 5-phosphate + D-Xylulose 5-phosphate <=> Sedoheptulose 7-phosphate + D-Glyceraldehyde 3-phosphate. Sedoheptulose 7-phosphate + D-Glyceraldehyde 3-phosphate <=> D-Ribose 5-phosphate + D-Xylulose 5-phosphate (R01641, EC 2.2.1.1). Catalysed by transketolase: Chy400_1975.
7. Sedoheptulose 7-phosphate + D-Glyceraldehyde 3-phosphate <=> D-Erythrose 4-phosphate + D-Fructose 6-phosphate (R08575, EC 2.2.1.2). Catalysed by transaldolase: Chy400_3035.
8. D-Erythrose 4-phosphate + D-Xylulose 5-phosphate <=> D-Fructose 6-phosphate + D-Glyceraldehyde 3-phosphate. D-Fructose 6-phosphate + D-Glyceraldehyde 3-phosphate <=> D-Erythrose 4-phosphate + D-Xylulose 5-phosphate (R01067, EC 2.2.1.1). Catalysed by transketolase: Chy400_1975.
9. D-Fructose 6-phosphate <=> alpha-D-Glucose 6-phosphate. alpha-D-Glucose 6-phosphate <=> D-Fructose 6-phosphate (R13199, EC 5.3.1.9). Catalysed by glucose-6-phosphate isomerase: Chy400_2348.
10. alpha-D-Glucose 6-phosphate <=> beta-D-Glucose 6-phosphate (R02739, EC 5.3.1.9). Catalysed by glucose-6-phosphate isomerase: Chy400_2348.

Reaction sequence 5:
1. 5-Phospho-alpha-D-ribose 1-diphosphate + L-Glutamine <=> 5-Phosphoribosylamine. 5-Phosphoribosylamine + Diphosphate + L-Glutamate <=> L-Glutamine + 5-Phospho-alpha-D-ribose 1-diphosphate + H2O (R01072, EC 2.4.2.14). Catalysed by amidophosphoribosyltransferase: Chy400_1738.
2. 5-Phosphoribosylamine <=> 5'-Phosphoribosylglycinamide. ATP + 5-Phosphoribosylamine + Glycine <=> ADP + Orthophosphate + 5'-Phosphoribosylglycinamide (R04144, EC 6.3.4.13). Catalysed by phosphoribosylamine---glycine ligase: Chy400_0679, Chy400_3542.
3. 5'-Phosphoribosylglycinamide <=> 5'-Phosphoribosyl-N-formylglycinamide. 10-Formyltetrahydrofolate + 5'-Phosphoribosylglycinamide <=> Tetrahydrofolate + 5'-Phosphoribosyl-N-formylglycinamide (R04325, EC 2.1.2.2). Catalysed by phosphoribosylglycinamide formyltransferase 1: Chy400_0680.
4. 5'-Phosphoribosyl-N-formylglycinamide <=> 2-(Formamido)-N1-(5'-phosphoribosyl)acetamidine. ATP + 5'-Phosphoribosyl-N-formylglycinamide + L-Glutamine + H2O <=> ADP + Orthophosphate + 2-(Formamido)-N1-(5'-phosphoribosyl)acetamidine + L-Glutamate (R04463, EC 6.3.5.3). Catalysed by phosphoribosylformylglycinamidine synthase subunit PurQ / glutaminase: Chy400_0807; phosphoribosylformylglycinamidine synthase subunit PurSL: Chy400_3627.
5. 2-(Formamido)-N1-(5'-phosphoribosyl)acetamidine <=> Aminoimidazole ribotide. ATP + 2-(Formamido)-N1-(5'-phosphoribosyl)acetamidine <=> ADP + Orthophosphate + Aminoimidazole ribotide (R04208, EC 6.3.3.1). Catalysed by phosphoribosylformylglycinamidine cyclo-ligase: Chy400_1382.
6. Aminoimidazole ribotide <=> 5-Carboxyamino-1-(5-phospho-D-ribosyl)imidazole. ATP + Aminoimidazole ribotide + HCO3- <=> ADP + Orthophosphate + 5-Carboxyamino-1-(5-phospho-D-ribosyl)imidazole (R07404, EC 6.3.4.18). Catalysed by 5-(carboxyamino)imidazole ribonucleotide synthase: Chy400_2492.
7. 5-Carboxyamino-1-(5-phospho-D-ribosyl)imidazole <=> 1-(5-Phospho-D-ribosyl)-5-amino-4-imidazolecarboxylate (R07405, EC 5.4.99.18). Catalysed by 5-(carboxyamino)imidazole ribonucleotide mutase: Chy400_2491.
8. 1-(5-Phospho-D-ribosyl)-5-amino-4-imidazolecarboxylate <=> 1-(5'-Phosphoribosyl)-5-amino-4-(N-succinocarboxamide)-imidazole. ATP + 1-(5-Phospho-D-ribosyl)-5-amino-4-imidazolecarboxylate + L-Aspartate <=> ADP + Orthophosphate + 1-(5'-Phosphoribosyl)-5-amino-4-(N-succinocarboxamide)-imidazole (R04591, EC 6.3.2.6). Catalysed by phosphoribosylaminoimidazole-succinocarboxamide synthase: Chy400_1381.
9. 1-(5'-Phosphoribosyl)-5-amino-4-(N-succinocarboxamide)-imidazole <=> 1-(5'-Phosphoribosyl)-5-amino-4-imidazolecarboxamide. 1-(5'-Phosphoribosyl)-5-amino-4-(N-succinocarboxamide)-imidazole <=> Fumarate + 1-(5'-Phosphoribosyl)-5-amino-4-imidazolecarboxamide (R04559, EC 4.3.2.2). Catalysed by adenylosuccinate lyase: Chy400_1277.
10. 1-(5'-Phosphoribosyl)-5-amino-4-imidazolecarboxamide <=> 1-(5'-Phosphoribosyl)-5-formamido-4-imidazolecarboxamide. 10-Formyltetrahydrofolate + 1-(5'-Phosphoribosyl)-5-amino-4-imidazolecarboxamide <=> Tetrahydrofolate + 1-(5'-Phosphoribosyl)-5-formamido-4-imidazolecarboxamide (R04560, EC 2.1.2.3). Catalysed by phosphoribosylaminoimidazolecarboxamide formyltransferase / IMP cyclohydrolase: Chy400_2219.
11. 1-(5'-Phosphoribosyl)-5-formamido-4-imidazolecarboxamide <=> IMP. IMP + H2O <=> 1-(5'-Phosphoribosyl)-5-formamido-4-imidazolecarboxamide (R01127, EC 3.5.4.10). Catalysed by phosphoribosylaminoimidazolecarboxamide formyltransferase / IMP cyclohydrolase: Chy400_2219.

Reaction sequence 6 (genes listed for only part of it):
1. Catechol <=> 2-Hydroxymuconate semialdehyde. Catechol + Oxygen <=> 2-Hydroxymuconate semialdehyde (R00816, EC 1.13.11.2). Catalysed by catechol 2,3-dioxygenase: Chy400_3021.
2. 2-Hydroxymuconate semialdehyde <=> 2-Hydroxymuconate. 2-Hydroxymuconate semialdehyde + NAD+ + H2O <=> 2-Hydroxymuconate + NADH + H+ (R02762, EC 1.2.1.85). Catalysed by aminomuconate-semialdehyde/2-hydroxymuconate-6-semialdehyde dehydrogenase: Chy400_1478.
3. 2-Hydroxymuconate <=> gamma-Oxalocrotonate (R03966, EC 5.3.2.6). Catalysed by 4-oxalocrotonate tautomerase: Chy400_1476.
4. gamma-Oxalocrotonate <=> 2-Hydroxy-2,4-pentadienoate. Reaction R02602. No gene is listed for this step.
  Alternative to steps 2-4: 2-Hydroxymuconate semialdehyde <=> 2-Hydroxy-2,4-pentadienoate. 2-Hydroxy-2,4-pentadienoate + Formate <=> 2-Hydroxymuconate semialdehyde + H2O (R02604, EC 3.7.1.9). Catalysed by 2-hydroxymuconate-semialdehyde hydrolase: Chy400_1475.
5. 2-Hydroxy-2,4-pentadienoate <=> 4-Hydroxy-2-oxopentanoate. 2-Hydroxy-2,4-pentadienoate + H2O <=> 4-Hydroxy-2-oxopentanoate (R02601, EC 4.2.1.80). Catalysed by 2-keto-4-pentenoate hydratase: Chy400_1479.
6. 4-Hydroxy-2-oxopentanoate <=> Pyruvate + Acetaldehyde. Acetaldehyde + Pyruvate <=> 4-Hydroxy-2-oxopentanoate (R00750, EC 4.1.3.39). Catalysed by 4-hydroxy 2-oxovalerate aldolase: Chy400_1473.
7. Acetaldehyde <=> Acetyl-CoA. Acetaldehyde + CoA + NAD+ <=> Acetyl-CoA + NADH + H+ (R00228, EC 1.2.1.10). Catalysed by acetaldehyde dehydrogenase: Chy400_1472.
8. New starting compound: 4-Methylcatechol <=> 2-Hydroxy-5-methyl-cis,cis-muconic semialdehyde. 4-Methylcatechol + Oxygen <=> 2-Hydroxy-5-methyl-cis,cis-muconic semialdehyde (R05295, EC 1.13.11.2). Catalysed by catechol 2,3-dioxygenase: Chy400_3021.
9. 2-Hydroxy-5-methyl-cis,cis-muconic semialdehyde <=> 2-Hydroxy-5-methyl-cis,cis-muconate. 2-Hydroxy-5-methyl-cis,cis-muconic semialdehyde + NAD+ + H2O <=> 2-Hydroxy-5-methyl-cis,cis-muconate + NADH + H+ (R05353, EC 1.2.1.85). Catalysed by aminomuconate-semialdehyde/2-hydroxymuconate-6-semialdehyde dehydrogenase: Chy400_1478.
10. 2-Hydroxy-5-methyl-cis,cis-muconate <=> 2-Oxo-5-methyl-cis-muconate (R05389, EC 5.3.2.6). Catalysed by 4-oxalocrotonate tautomerase: Chy400_1476.
11. 2-Oxo-5-methyl-cis-muconate <=> 2-Hydroxy-cis-hex-2,4-dienoate. Reaction R05374. No gene is listed for this step.
  Alternative to steps 9-11: 2-Hydroxy-5-methyl-cis,cis-muconic semialdehyde <=> 2-Hydroxy-cis-hex-2,4-dienoate. 2-Hydroxy-5-methyl-cis,cis-muconic semialdehyde + H2O <=> Formate + 2-Hydroxy-cis-hex-2,4-dienoate (R05865, EC 3.7.1.9). Catalysed by 2-hydroxymuconate-semialdehyde hydrolase: Chy400_1475.
12. 2-Hydroxy-cis-hex-2,4-dienoate <=> 4-Hydroxy-2-oxohexanoic acid. Reaction R05864. No gene is listed for this step.
13. 4-Hydroxy-2-oxohexanoic acid <=> Pyruvate + Propanal. Reaction R05298. No gene is listed for this step.
14. Propanal <=> Propanoyl-CoA. Reaction R09097. No gene is listed for this step.

Reaction sequence 7:
1. 5-Phospho-alpha-D-ribose 1-diphosphate <=> 1-(5-Phospho-D-ribosyl)-ATP. 1-(5-Phospho-D-ribosyl)-ATP + Diphosphate <=> ATP + 5-Phospho-alpha-D-ribose 1-diphosphate (R01071, EC 2.4.2.17). Catalysed by ATP phosphoribosyltransferase: Chy400_1383.
2. 1-(5-Phospho-D-ribosyl)-ATP <=> Phosphoribosyl-AMP. 1-(5-Phospho-D-ribosyl)-ATP + H2O <=> Phosphoribosyl-AMP + Diphosphate (R04035, EC 3.6.1.31). Catalysed by phosphoribosyl-AMP cyclohydrolase / phosphoribosyl-ATP pyrophosphohydrolase: Chy400_2218.
3. Phosphoribosyl-AMP <=> 5-(5-Phospho-D-ribosylaminoformimino)-1-(5-phosphoribosyl)-imidazole-4-carboxamide. Phosphoribosyl-AMP + H2O <=> 5-(5-Phospho-D-ribosylaminoformimino)-1-(5-phosphoribosyl)-imidazole-4-carboxamide (R04037, EC 3.5.4.19). Catalysed by phosphoribosyl-AMP cyclohydrolase / phosphoribosyl-ATP pyrophosphohydrolase: Chy400_2218.
4. 5-(5-Phospho-D-ribosylaminoformimino)-1-(5-phosphoribosyl)-imidazole-4-carboxamide <=> N-(5'-Phospho-D-1'-ribulosylformimino)-5-amino-1-(5''-phospho-D-ribosyl)-4-imidazolecarboxamide (R04640, EC 5.3.1.16). Catalysed by phosphoribosylformimino-5-aminoimidazole carboxamide ribotide isomerase: Chy400_0371.
5. N-(5'-Phospho-D-1'-ribulosylformimino)-5-amino-1-(5''-phospho-D-ribosyl)-4-imidazolecarboxamide <=> D-erythro-1-(Imidazol-4-yl)glycerol 3-phosphate. N-(5'-Phospho-D-1'-ribulosylformimino)-5-amino-1-(5''-phospho-D-ribosyl)-4-imidazolecarboxamide + L-Glutamine <=> D-erythro-1-(Imidazol-4-yl)glycerol 3-phosphate + 1-(5'-Phosphoribosyl)-5-amino-4-imidazolecarboxamide + L-Glutamate (R04558, EC 4.3.2.10). Catalysed by imidazole glycerol-phosphate synthase subunit HisF: Chy400_1978; imidazole glycerol-phosphate synthase subunit HisH: Chy400_0370.
6. D-erythro-1-(Imidazol-4-yl)glycerol 3-phosphate <=> 3-(Imidazol-4-yl)-2-oxopropyl phosphate. D-erythro-1-(Imidazol-4-yl)glycerol 3-phosphate <=> 3-(Imidazol-4-yl)-2-oxopropyl phosphate + H2O (R03457, EC 4.2.1.19). Catalysed by imidazoleglycerol-phosphate dehydratase: Chy400_2089.
7. 3-(Imidazol-4-yl)-2-oxopropyl phosphate <=> L-Histidinol phosphate. L-Histidinol phosphate + 2-Oxoglutarate <=> 3-(Imidazol-4-yl)-2-oxopropyl phosphate + L-Glutamate (R03243, EC 2.6.1.9). Catalysed by histidinol-phosphate aminotransferase: Chy400_1283, Chy400_2086.
8. L-Histidinol phosphate <=> L-Histidinol. L-Histidinol phosphate + H2O <=> L-Histidinol + Orthophosphate (R03013, EC 3.1.3.15). Catalysed by histidinol-phosphatase: Chy400_2087.
9. L-Histidinol <=> L-Histidinal. L-Histidinol + NAD+ <=> L-Histidinal + NADH + H+ (R03012, EC 1.1.1.23). Catalysed by histidinol dehydrogenase: Chy400_2911.
10. L-Histidinal <=> L-Histidine. L-Histidinal + H2O + NAD+ <=> L-Histidine + NADH + H+ (R01163, EC 1.1.1.23). Catalysed by histidinol dehydrogenase: Chy400_2911.

Reaction sequence 8:
1. Cob(II)yrinate a,c diamide <=> Adenosyl cobyrinate a,c diamide. 2 ATP + 2 Cob(II)yrinate a,c diamide + [Reduced NADPH---hemoprotein reductase] <=> 2 Triphosphate + 2 Adenosyl cobyrinate a,c diamide + [Oxidized NADPH---hemoprotein reductase] (R12184, EC 2.5.1.17). Catalysed by cob(I)alamin adenosyltransferase: Chy400_3730; cob(I)alamin adenosyltransferase: Chy400_2789.
2. Adenosyl cobyrinate a,c diamide <=> Adenosyl cobyrinate hexaamide. Adenosyl cobyrinate a,c diamide + 4 L-Glutamine + 4 ATP + 4 H2O <=> Adenosyl cobyrinate hexaamide + 4 L-Glutamate + 4 Orthophosphate + 4 ADP (R05225, EC 6.3.5.10). Catalysed by adenosylcobyric acid synthase: Chy400_2767.

Name of this pathway: Metabolic pathways - Chloroflexus aurantiacus Y-400-fl
KEGG pathway chl01100
Class: Pathway map
